One subsystem of AGORA2 Enterococcus faecalis ATCC 19433, a genome-scale metabolic model of Enterococcus faecalis ATCC 19433, version 2.01: 6 reactions and 12 genes.

1. Aminobutyraldehyde Dehydrogenase, EC 1.2.1.-, 1.2.1.19, 1.2.1.3
   4-Aminobutanal + Water + Nicotinamide adenine dinucleotide → 4-Aminobutanoate + 2 proton + Nicotinamide adenine dinucleotide - reduced  (cytosol)
   Genes: (WP_002356250.1 or WP_002357511.1) or (WMC_RS08780 or WP_002381968.1)
   Rhea 19108; KEGG R02549; MetaNetX MNXR95191

2. 4-Aminobutyraldehyde:nad[c]+ oxidoreductase, EC 1.2.1.3
   4-Aminobutanal + Water + Nicotinamide adenine dinucleotide phosphate ⇌ 4-Aminobutanoate + 2 proton + Nicotinamide adenine dinucleotide phosphate - reduced  (cytosol)
   Genes: WP_002356250.1 or WP_002357511.1
   MetaNetX MNXR14923

3. Aspartate 1-Decarboxylase, EC 4.1.1.11, 4.1.1.15
   L-aspartate + proton → beta-alanine + Carbon dioxide  (cytosol)
   Genes: 1169286.3.1627.peg
   Rhea 19500; KEGG R00489; MetaNetX MNXR96077

4. N-(D-1-carboxyethyl)-beta-alanine:NAD+ oxidoreductase(beta-alanine-forming)
   beta-Alanopine + Water + Nicotinamide adenine dinucleotide ⇌ beta-alanine + proton + Nicotinamide adenine dinucleotide - reduced + Pyruvate  (cytosol)
   Genes: WMC_RS10405 or WP_002360302.1 or WP_002355209.1

5. N-Acetyl-beta-alanine amidohydrolase
   Water + N-Acetyl-beta-alanine ⇌ Acetate + beta-alanine  (cytosol)
   Genes: WP_002363827.1 or WMC_RS09435 or WMC_RS16555 or WP_002386286.1

6. Beta-Aminopropion Aldehyde:NAD+ Oxidoreductase
   beta-Aminopropion aldehyde + Water + Nicotinamide adenine dinucleotide → beta-alanine + 2 proton + Nicotinamide adenine dinucleotide - reduced  (cytosol)
   Genes: WP_002356250.1 or WP_002357511.1
   MetaNetX MNXR95891

Genes: WP_002356250.1, WP_002357511.1, WMC_RS08780, WP_002381968.1, 1169286.3.1627.peg, WMC_RS10405, WP_002360302.1, WP_002355209.1, WP_002363827.1, WMC_RS09435, WMC_RS16555, WP_002386286.1

Subsystem: Beta-alanine metabolism